Metabolic pathways - Pyrococcus sp. ST04 (part 2 of 4)
KEGG pathway pys01100
Organism: Pyrococcus sp. ST04 (Prokaryotes > Archaea > Methanobacteriota > Pyrococcus)
Genes are placed on KEGG's reference pathway by orthology. The organism may not use every step.

[Thiamine salvage pathway, HMP/HET => TMP (module M00899, complete in this genome)]
3. 4-Amino-2-methyl-5-(phosphooxymethyl)pyrimidine <=> 4-Amino-5-hydroxymethyl-2-methylpyrimidine diphosphate. ATP + 4-Amino-2-methyl-5-(phosphooxymethyl)pyrimidine <=> ADP + 4-Amino-5-hydroxymethyl-2-methylpyrimidine diphosphate (R04509, EC 2.7.4.7). Catalysed by hydroxymethylpyrimidine kinase / phosphomethylpyrimidine kinase / thiamine-phosphate diphosphorylase: Py04_0935.
4. 4-Amino-5-hydroxymethyl-2-methylpyrimidine diphosphate + 4-Methyl-5-(2-phosphooxyethyl)thiazole <=> Thiamin monophosphate. 4-Amino-5-hydroxymethyl-2-methylpyrimidine diphosphate + 4-Methyl-5-(2-phosphooxyethyl)thiazole <=> Diphosphate + Thiamin monophosphate (R03223, EC 2.5.1.3). Catalysed by thiamine-phosphate pyrophosphorylase: Py04_0936; hydroxymethylpyrimidine kinase / phosphomethylpyrimidine kinase / thiamine-phosphate diphosphorylase: Py04_0935.

[Serine biosynthesis, glycerate-3P => serine (module M00020, complete in this genome)]
1. 3-Phospho-D-glycerate <=> 3-Phosphonooxypyruvate. 3-Phospho-D-glycerate + NAD+ <=> 3-Phosphonooxypyruvate + NADH + H+ (R01513, EC 1.1.1.95). Catalysed by D-3-phosphoglycerate dehydrogenase / 2-oxoglutarate reductase: Py04_1357.
2. 3-Phosphonooxypyruvate <=> O-Phospho-L-serine. O-Phospho-L-serine + 2-Oxoglutarate <=> 3-Phosphonooxypyruvate + L-Glutamate (R04173, EC 2.6.1.52). Catalysed by phosphoserine transaminase: Py04_1281.
3. O-Phospho-L-serine <=> L-Serine. O-Phospho-L-serine + H2O <=> L-Serine + Orthophosphate (R00582, EC 3.1.3.3). Catalysed by phosphoserine phosphatase: Py04_0019.

[C10-C20 isoprenoid biosynthesis, bacteria (module M00364, complete in this genome)]
1. Dimethylallyl diphosphate + Isopentenyl diphosphate <=> Geranyl diphosphate. Dimethylallyl diphosphate + Isopentenyl diphosphate <=> Diphosphate + Geranyl diphosphate (R01658, EC 2.5.1.1). Catalysed by geranylgeranyl diphosphate synthase, type I: Py04_0783.
2. Geranyl diphosphate + Isopentenyl diphosphate <=> trans,trans-Farnesyl diphosphate. Geranyl diphosphate + Isopentenyl diphosphate <=> Diphosphate + trans,trans-Farnesyl diphosphate (R02003, EC 2.5.1.10). Catalysed by geranylgeranyl diphosphate synthase, type I: Py04_0783.
3. trans,trans-Farnesyl diphosphate + Isopentenyl diphosphate <=> Geranylgeranyl diphosphate. trans,trans-Farnesyl diphosphate + Isopentenyl diphosphate <=> Diphosphate + Geranylgeranyl diphosphate (R02061, EC 2.5.1.29). Catalysed by geranylgeranyl diphosphate synthase, type I: Py04_0783.

[Pentose phosphate pathway, archaea, fructose-6P => ribose-5P (module M00580, complete in this genome)]
1. D-Fructose 6-phosphate <=> D-arabino-Hex-3-ulose 6-phosphate. D-arabino-Hex-3-ulose 6-phosphate <=> D-Fructose 6-phosphate (R05339, EC 5.3.1.27). Catalysed by 3-hexulose-6-phosphate synthase / 6-phospho-3-hexuloisomerase: Py04_0376.
2. D-arabino-Hex-3-ulose 6-phosphate <=> D-Ribulose 5-phosphate. D-Ribulose 5-phosphate + Formaldehyde <=> D-arabino-Hex-3-ulose 6-phosphate (R05338, EC 4.1.2.43). Catalysed by 3-hexulose-6-phosphate synthase / 6-phospho-3-hexuloisomerase: Py04_0376.
3. D-Ribulose 5-phosphate <=> D-Ribose 5-phosphate. D-Ribose 5-phosphate <=> D-Ribulose 5-phosphate (R01056, EC 5.3.1.6). Catalysed by ribose 5-phosphate isomerase A: Py04_1212.

[Arginine biosynthesis, ornithine => arginine (module M00844, complete in this genome)]
1. Carbamoyl phosphate + L-Ornithine <=> L-Citrulline. Carbamoyl phosphate + L-Ornithine <=> Orthophosphate + L-Citrulline (R01398, EC 2.1.3.3). Catalysed by ornithine carbamoyltransferase: Py04_0738.
2. L-Citrulline + L-Aspartate <=> N-(L-Arginino)succinate. ATP + L-Citrulline + L-Aspartate <=> AMP + Diphosphate + N-(L-Arginino)succinate (R01954, EC 6.3.4.5). Catalysed by argininosuccinate synthase: Py04_0362.
3. N-(L-Arginino)succinate <=> L-Arginine + Fumarate. N-(L-Arginino)succinate <=> Fumarate + L-Arginine (R01086, EC 4.3.2.1). Catalysed by argininosuccinate lyase: Py04_0363.

[GDP-Man biosynthesis, Fru-6P => GDP-Man (module M01000, complete in this genome)]
1. D-Fructose 6-phosphate <=> D-Mannose 6-phosphate. D-Mannose 6-phosphate <=> D-Fructose 6-phosphate (R00772, EC 5.3.1.8). Catalysed by mannose-1-phosphate guanylyltransferase / mannose-6-phosphate isomerase: Py04_0857.
2. D-Mannose 6-phosphate <=> D-Mannose 1-phosphate (R01818, EC 5.4.2.8). Catalysed by phosphomannomutase / phosphoglucomutase: Py04_0858.
3. D-Mannose 1-phosphate <=> GDP-mannose. GTP + D-Mannose 1-phosphate <=> Diphosphate + GDP-mannose (R00885, EC 2.7.7.13). Catalysed by mannose-1-phosphate guanylyltransferase: Py04_0870, Py04_1589; mannose-1-phosphate guanylyltransferase / mannose-6-phosphate isomerase: Py04_0857.

[UDP-ManNAcA biosynthesis, UDP-GlcNAc => UDP-ManNAcA (module M01014, complete in this genome)]
1. UDP-N-acetyl-alpha-D-glucosamine <=> UDP-N-acetyl-D-mannosamine (R00420, EC 5.1.3.14). Catalysed by UDP-N-acetylglucosamine 2-epimerase (non-hydrolysing): Py04_1510.
2. UDP-N-acetyl-D-mannosamine <=> UDP-N-acetyl-D-mannosaminouronate. UDP-N-acetyl-D-mannosamine + 2 NAD+ + H2O <=> UDP-N-acetyl-D-mannosaminouronate + 2 NADH + 2 H+ (R03317, EC 1.1.1.336). Catalysed by UDP-N-acetyl-D-mannosaminuronic acid dehydrogenase: Py04_1511.

[Reductive pentose phosphate cycle (Calvin cycle) (module M00165, partly present)]
1. CO2 + D-Ribulose 1,5-bisphosphate <=> 3-Phospho-D-glycerate. D-Ribulose 1,5-bisphosphate + CO2 + H2O <=> 2 3-Phospho-D-glycerate (R00024, EC 4.1.1.39). Catalysed by ribulose-bisphosphate carboxylase large chain: Py04_1155.
2. 3-Phospho-D-glycerate <=> 3-Phospho-D-glyceroyl phosphate. Reaction R01512 (Py04_1009), as in step 7 of module M00001.
3. 3-Phospho-D-glyceroyl phosphate <=> D-Glyceraldehyde 3-phosphate. Reaction R01061 (Py04_1761), as in step 6 of module M00001. Alternatively: Reaction R01063 (Py04_1761), as in step 6 of module M00001.
4. D-Glyceraldehyde 3-phosphate <=> Glycerone phosphate. Reaction R01015 (Py04_0018), as in step 5 of module M00001.
5. D-Glyceraldehyde 3-phosphate + Glycerone phosphate <=> D-Fructose 1,6-bisphosphate. Reaction R01068 (Py04_0719, Py04_0181), as in step 4 of module M00001.
6. D-Fructose 1,6-bisphosphate <=> D-Fructose 6-phosphate. Reaction R00762 (Py04_0719), as in step 8 of module M00003.
7. D-Fructose 6-phosphate + D-Glyceraldehyde 3-phosphate <=> D-Erythrose 4-phosphate + D-Xylulose 5-phosphate (R01067, EC 2.2.1.1). Catalysed by transketolase: Py04_1629, Py04_1630.
8. D-Erythrose 4-phosphate + Glycerone phosphate <=> Sedoheptulose 1,7-bisphosphate. Sedoheptulose 1,7-bisphosphate <=> Glycerone phosphate + D-Erythrose 4-phosphate (R01829, EC 4.1.2.13). Catalysed by fructose-bisphosphate aldolase, class I: Py04_0181.
9. From the product of step 7: D-Erythrose 4-phosphate + D-Fructose 6-phosphate <=> Sedoheptulose 7-phosphate + D-Glyceraldehyde 3-phosphate. Reaction R08575. No gene is listed for this step.
10. From the product of step 8: Sedoheptulose 1,7-bisphosphate <=> Sedoheptulose 7-phosphate. Reaction R01845. No gene is listed for this step.
11. Sedoheptulose 7-phosphate + D-Glyceraldehyde 3-phosphate <=> D-Ribose 5-phosphate + D-Xylulose 5-phosphate (R01641, EC 2.2.1.1). Catalysed by transketolase: Py04_1629, Py04_1630.
12. D-Ribose 5-phosphate <=> D-Ribulose 5-phosphate. Reaction R01056 (Py04_1212), as in step 3 of module M00580.
13. From the product of step 11: D-Xylulose 5-phosphate <=> D-Ribulose 5-phosphate. Reaction R01529. No gene is listed for this step.
14. D-Ribulose 5-phosphate <=> D-Ribulose 1,5-bisphosphate. Reaction R01523. No gene is listed for this step.

[De novo purine biosynthesis, PRPP + glutamine => IMP (module M00048, partly present)]
1. 5-Phospho-alpha-D-ribose 1-diphosphate + L-Glutamine <=> 5-Phosphoribosylamine. 5-Phosphoribosylamine + Diphosphate + L-Glutamate <=> L-Glutamine + 5-Phospho-alpha-D-ribose 1-diphosphate + H2O (R01072, EC 2.4.2.14). Catalysed by amidophosphoribosyltransferase: Py04_0306.
2. 5-Phosphoribosylamine <=> 5'-Phosphoribosylglycinamide. ATP + 5-Phosphoribosylamine + Glycine <=> ADP + Orthophosphate + 5'-Phosphoribosylglycinamide (R04144, EC 6.3.4.13). Catalysed by phosphoribosylamine---glycine ligase: Py04_0507.
3. 5'-Phosphoribosylglycinamide <=> 5'-Phosphoribosyl-N-formylglycinamide. Formate + ATP + 5'-Phosphoribosylglycinamide <=> ADP + Orthophosphate + 5'-Phosphoribosyl-N-formylglycinamide (R06974, EC 6.3.1.21). Catalysed by phosphoribosylglycinamide formyltransferase 2: Py04_0512.
4. 5'-Phosphoribosyl-N-formylglycinamide <=> 2-(Formamido)-N1-(5'-phosphoribosyl)acetamidine. ATP + 5'-Phosphoribosyl-N-formylglycinamide + L-Glutamine + H2O <=> ADP + Orthophosphate + 2-(Formamido)-N1-(5'-phosphoribosyl)acetamidine + L-Glutamate (R04463, EC 6.3.5.3). Catalysed by phosphoribosylformylglycinamidine synthase subunit PurS: Py04_0351; phosphoribosylformylglycinamidine synthase subunit PurQ / glutaminase: Py04_0352; phosphoribosylformylglycinamidine synthase subunit PurL: Py04_0353.
5. 2-(Formamido)-N1-(5'-phosphoribosyl)acetamidine <=> Aminoimidazole ribotide. ATP + 2-(Formamido)-N1-(5'-phosphoribosyl)acetamidine <=> ADP + Orthophosphate + Aminoimidazole ribotide (R04208, EC 6.3.3.1). Catalysed by phosphoribosylformylglycinamidine cyclo-ligase: Py04_0513.
6. Aminoimidazole ribotide <=> 5-Carboxyamino-1-(5-phospho-D-ribosyl)imidazole. ATP + Aminoimidazole ribotide + HCO3- <=> ADP + Orthophosphate + 5-Carboxyamino-1-(5-phospho-D-ribosyl)imidazole (R07404, EC 6.3.4.18). Catalysed by 5-(carboxyamino)imidazole ribonucleotide synthase: Py04_0510.
7. 5-Carboxyamino-1-(5-phospho-D-ribosyl)imidazole <=> 1-(5-Phospho-D-ribosyl)-5-amino-4-imidazolecarboxylate (R07405, EC 5.4.99.18). Catalysed by 5-(carboxyamino)imidazole ribonucleotide mutase: Py04_0511.
8. 1-(5-Phospho-D-ribosyl)-5-amino-4-imidazolecarboxylate <=> 1-(5'-Phosphoribosyl)-5-amino-4-(N-succinocarboxamide)-imidazole. ATP + 1-(5-Phospho-D-ribosyl)-5-amino-4-imidazolecarboxylate + L-Aspartate <=> ADP + Orthophosphate + 1-(5'-Phosphoribosyl)-5-amino-4-(N-succinocarboxamide)-imidazole (R04591, EC 6.3.2.6). Catalysed by phosphoribosylaminoimidazole-succinocarboxamide synthase: Py04_0305.
9. 1-(5'-Phosphoribosyl)-5-amino-4-(N-succinocarboxamide)-imidazole <=> 1-(5'-Phosphoribosyl)-5-amino-4-imidazolecarboxamide. 1-(5'-Phosphoribosyl)-5-amino-4-(N-succinocarboxamide)-imidazole <=> Fumarate + 1-(5'-Phosphoribosyl)-5-amino-4-imidazolecarboxamide (R04559, EC 4.3.2.2). Catalysed by adenylosuccinate lyase: Py04_0766.
10. 1-(5'-Phosphoribosyl)-5-amino-4-imidazolecarboxamide <=> 1-(5'-Phosphoribosyl)-5-formamido-4-imidazolecarboxamide. Formate + ATP + 1-(5'-Phosphoribosyl)-5-amino-4-imidazolecarboxamide <=> ADP + Orthophosphate + 1-(5'-Phosphoribosyl)-5-formamido-4-imidazolecarboxamide (R06975, EC 6.3.4.23). Catalysed by 5-formaminoimidazole-4-carboxamide-1-(beta)-D-ribofuranosyl 5'-monophosphate synthetase: Py04_0506, Py04_1238.
11. 1-(5'-Phosphoribosyl)-5-formamido-4-imidazolecarboxamide <=> IMP. Reaction R01127. No gene is listed for this step.

[Valine/isoleucine biosynthesis, pyruvate => valine / 2-oxobutanoate => isoleucine (module M00019, partly present)]
1. Pyruvate <=> (S)-2-Acetolactate. (S)-2-Acetolactate + CO2 <=> 2 Pyruvate (R00226, EC 2.2.1.6). Catalysed by acetolactate synthase I/II/III large subunit: Py04_0847; acetolactate synthase I/III small subunit: Py04_0997.
2. (S)-2-Acetolactate <=> 3-Hydroxy-3-methyl-2-oxobutanoic acid (R05071, EC 1.1.1.86). Catalysed by ketol-acid reductoisomerase: Py04_0848.
3. 3-Hydroxy-3-methyl-2-oxobutanoic acid => (R)-2,3-Dihydroxy-3-methylbutanoate. (R)-2,3-Dihydroxy-3-methylbutanoate + NADP+ <=> 3-Hydroxy-3-methyl-2-oxobutanoic acid + NADPH + H+ (R04440, EC 1.1.1.86). Catalysed by ketol-acid reductoisomerase: Py04_0848.
  Alternative to steps 2-3: (S)-2-Acetolactate => (R)-2,3-Dihydroxy-3-methylbutanoate. (R)-2,3-Dihydroxy-3-methylbutanoate + NADP+ <=> (S)-2-Acetolactate + NADPH + H+ (R04439, EC 1.1.1.86). Catalysed by ketol-acid reductoisomerase: Py04_0848.
4. (R)-2,3-Dihydroxy-3-methylbutanoate <=> 3-Methyl-2-oxobutanoic acid. (R)-2,3-Dihydroxy-3-methylbutanoate <=> 3-Methyl-2-oxobutanoic acid + H2O (R04441, EC 4.2.1.9). Catalysed by dihydroxy-acid dehydratase: Py04_0854.
5. 3-Methyl-2-oxobutanoic acid <=> L-Valine. Reaction R01214. No gene is listed for this step.
6. New starting compound: 2-Oxobutanoate <=> (S)-2-Aceto-2-hydroxybutanoate. Pyruvate + 2-Oxobutanoate <=> (S)-2-Aceto-2-hydroxybutanoate + CO2 (R08648, EC 2.2.1.6). Catalysed by acetolactate synthase I/II/III large subunit: Py04_0847; acetolactate synthase I/III small subunit: Py04_0997.
7. (S)-2-Aceto-2-hydroxybutanoate <=> (R)-3-Hydroxy-3-methyl-2-oxopentanoate (R05069, EC 1.1.1.86). Catalysed by ketol-acid reductoisomerase: Py04_0848.
8. (R)-3-Hydroxy-3-methyl-2-oxopentanoate => (R)-2,3-Dihydroxy-3-methylpentanoate. (R)-2,3-Dihydroxy-3-methylpentanoate + NADP+ <=> (R)-3-Hydroxy-3-methyl-2-oxopentanoate + NADPH + H+ (R05068, EC 1.1.1.86). Catalysed by ketol-acid reductoisomerase: Py04_0848.
9. (R)-2,3-Dihydroxy-3-methylpentanoate <=> (S)-3-Methyl-2-oxopentanoic acid. (R)-2,3-Dihydroxy-3-methylpentanoate <=> (S)-3-Methyl-2-oxopentanoic acid + H2O (R05070, EC 4.2.1.9). Catalysed by dihydroxy-acid dehydratase: Py04_0854.
10. (S)-3-Methyl-2-oxopentanoic acid <=> L-Isoleucine. Reaction R02199. No gene is listed for this step.

[Histidine biosynthesis, PRPP => histidine (module M00026, partly present)]
1. 5-Phospho-alpha-D-ribose 1-diphosphate <=> 1-(5-Phospho-D-ribosyl)-ATP. 1-(5-Phospho-D-ribosyl)-ATP + Diphosphate <=> ATP + 5-Phospho-alpha-D-ribose 1-diphosphate (R01071, EC 2.4.2.17). Catalysed by ATP phosphoribosyltransferase: Py04_1657; ATP phosphoribosyltransferase regulatory subunit: Py04_1658.
2. 1-(5-Phospho-D-ribosyl)-ATP <=> Phosphoribosyl-AMP. 1-(5-Phospho-D-ribosyl)-ATP + H2O <=> Phosphoribosyl-AMP + Diphosphate (R04035, EC 3.6.1.31). Catalysed by phosphoribosyl-AMP cyclohydrolase / phosphoribosyl-ATP pyrophosphohydrolase: Py04_1650.
3. Phosphoribosyl-AMP <=> 5-(5-Phospho-D-ribosylaminoformimino)-1-(5-phosphoribosyl)-imidazole-4-carboxamide. Phosphoribosyl-AMP + H2O <=> 5-(5-Phospho-D-ribosylaminoformimino)-1-(5-phosphoribosyl)-imidazole-4-carboxamide (R04037, EC 3.5.4.19). Catalysed by phosphoribosyl-AMP cyclohydrolase / phosphoribosyl-ATP pyrophosphohydrolase: Py04_1650.
4. 5-(5-Phospho-D-ribosylaminoformimino)-1-(5-phosphoribosyl)-imidazole-4-carboxamide <=> N-(5'-Phospho-D-1'-ribulosylformimino)-5-amino-1-(5''-phospho-D-ribosyl)-4-imidazolecarboxamide (R04640, EC 5.3.1.16). Catalysed by phosphoribosylformimino-5-aminoimidazole carboxamide ribotide isomerase: Py04_1652.
5. N-(5'-Phospho-D-1'-ribulosylformimino)-5-amino-1-(5''-phospho-D-ribosyl)-4-imidazolecarboxamide <=> D-erythro-1-(Imidazol-4-yl)glycerol 3-phosphate. N-(5'-Phospho-D-1'-ribulosylformimino)-5-amino-1-(5''-phospho-D-ribosyl)-4-imidazolecarboxamide + L-Glutamine <=> D-erythro-1-(Imidazol-4-yl)glycerol 3-phosphate + 1-(5'-Phosphoribosyl)-5-amino-4-imidazolecarboxamide + L-Glutamate (R04558, EC 4.3.2.10). Catalysed by imidazole glycerol-phosphate synthase subunit HisF: Py04_1651; imidazole glycerol-phosphate synthase subunit HisH: Py04_1653.
6. D-erythro-1-(Imidazol-4-yl)glycerol 3-phosphate <=> 3-(Imidazol-4-yl)-2-oxopropyl phosphate. D-erythro-1-(Imidazol-4-yl)glycerol 3-phosphate <=> 3-(Imidazol-4-yl)-2-oxopropyl phosphate + H2O (R03457, EC 4.2.1.19). Catalysed by imidazoleglycerol-phosphate dehydratase: Py04_1655.
7. 3-(Imidazol-4-yl)-2-oxopropyl phosphate <=> L-Histidinol phosphate. L-Histidinol phosphate + 2-Oxoglutarate <=> 3-(Imidazol-4-yl)-2-oxopropyl phosphate + L-Glutamate (R03243, EC 2.6.1.9). Catalysed by histidinol-phosphate aminotransferase: Py04_0445, Py04_1649.
8. L-Histidinol phosphate <=> L-Histidinol. Reaction R03013. No gene is listed for this step.
9. L-Histidinol <=> L-Histidinal. L-Histidinol + NAD+ <=> L-Histidinal + NADH + H+ (R03012, EC 1.1.1.23). Catalysed by histidinol dehydrogenase: Py04_1656.
10. L-Histidinal <=> L-Histidine. L-Histidinal + H2O + NAD+ <=> L-Histidine + NADH + H+ (R01163, EC 1.1.1.23). Catalysed by histidinol dehydrogenase: Py04_1656.

[Citrate cycle (TCA cycle, Krebs cycle) (module M00009, partly present)]
1. Acetyl-CoA + Oxaloacetate <=> Citrate. Reaction R00351 (Py04_0358), as in step 1 of module M00010.
2. Citrate <=> Isocitrate. Reaction R01325 (Py04_0356), as in step 2 of module M00010. Then: Reaction R01900 (Py04_0356), as in step 2 of module M00010. Alternatively: Reaction R01324 (Py04_0356), as in step 2 of module M00010.
3. Isocitrate <=> 2-Oxoglutarate. Reaction R01899 (Py04_0357), as in step 3 of module M00010. Then: Reaction R00268 (Py04_0357), as in step 3 of module M00010. Alternatively: Reaction R00267 (Py04_0357), as in step 3 of module M00010.
4. 2-Oxoglutarate + Enzyme N6-(lipoyl)lysine => [Dihydrolipoyllysine-residue succinyltransferase] S-succinyldihydrolipoyllysine. Reaction R00621 then R03316 or R01700. No gene is listed for this step.
5. [Dihydrolipoyllysine-residue succinyltransferase] S-succinyldihydrolipoyllysine => Succinyl-CoA + Enzyme N6-(dihydrolipoyl)lysine. Reaction R02570. No gene is listed for this step.
6. Enzyme N6-(dihydrolipoyl)lysine <=> Enzyme N6-(lipoyl)lysine. Reaction R07618. No gene is listed for this step.
  Alternative to steps 4-5: 2-Oxoglutarate <=> Succinyl-CoA. 2 Reduced ferredoxin + Succinyl-CoA + CO2 + 2 H+ <=> 2 Oxidized ferredoxin + 2-Oxoglutarate + CoA (R01197, EC 1.2.7.11, 1.2.7.3). Catalysed by 2-oxoglutarate/2-oxoacid ferredoxin oxidoreductase subunit alpha: Py04_1551, Py04_1554; 2-oxoglutarate/2-oxoacid ferredoxin oxidoreductase subunit beta: Py04_1550, Py04_1553; 2-oxoglutarate ferredoxin oxidoreductase subunit delta: Py04_1555; 2-oxoglutarate ferredoxin oxidoreductase subunit gamma: Py04_1549, Py04_1552.
7. Succinyl-CoA <=> Succinate. Reaction R00405 or R00432 or R00727 or R10343. No gene is listed for this step.
8. Succinate <=> Fumarate. Reaction R02164. No gene is listed for this step.
9. Fumarate <=> (S)-Malate. (S)-Malate <=> Fumarate + H2O (R01082, EC 4.2.1.2). Catalysed by fumarate hydratase subunit alpha: Py04_1574; fumarate hydratase subunit beta: Py04_1575.
10. (S)-Malate <=> Oxaloacetate. Reaction R00342 or R00361. No gene is listed for this step.

[Reductive citrate cycle (Arnon-Buchanan cycle) (module M00173, partly present)]
1. Acetyl-CoA <=> Pyruvate. 2 Reduced ferredoxin + Acetyl-CoA + CO2 + 2 H+ <=> 2 Oxidized ferredoxin + Pyruvate + CoA (R01196, EC 1.2.7.1, 1.2.7.11). Catalysed by pyruvate ferredoxin oxidoreductase alpha subunit: Py04_1077; pyruvate ferredoxin oxidoreductase beta subunit: Py04_1076; pyruvate ferredoxin oxidoreductase delta subunit: Py04_1078; 2-oxoglutarate/2-oxoacid ferredoxin oxidoreductase subunit alpha: Py04_1551, Py04_1554; 2-oxoglutarate/2-oxoacid ferredoxin oxidoreductase subunit beta: Py04_1550, Py04_1553; 2-oxoisovalerate/pyruvate ferredoxin oxidoreductase gamma subunit: Py04_1082.
2. Pyruvate <=> Phosphoenolpyruvate. ATP + Pyruvate + H2O <=> AMP + Phosphoenolpyruvate + Orthophosphate (R00199, EC 2.7.9.2). Catalysed by pyruvate, water dikinase: Py04_0173.
3. Phosphoenolpyruvate <=> Oxaloacetate. Orthophosphate + Oxaloacetate <=> H2O + Phosphoenolpyruvate + CO2 (R00345, EC 4.1.1.31). Catalysed by phosphoenolpyruvate carboxylase: Py04_0074.
  Alternative to steps 2-3: Pyruvate <=> Oxaloacetate. ATP + Pyruvate + HCO3- <=> ADP + Orthophosphate + Oxaloacetate (R00344, EC 6.4.1.1). Catalysed by pyruvate carboxylase subunit B: Py04_0931.
4. Oxaloacetate <=> (S)-Malate. Reaction R00342. No gene is listed for this step.
5. (S)-Malate <=> Fumarate. Reaction R01082 (Py04_1574, Py04_1575), as in step 9 of module M00009.
6. Fumarate <=> Succinate. Reaction R02164 or R00402. No gene is listed for this step.
7. Succinate <=> Succinyl-CoA. Reaction R00405. No gene is listed for this step.
8. Succinyl-CoA <=> 2-Oxoglutarate. Reaction R01197 (Py04_1551, Py04_1554, Py04_1550, Py04_1553, Py04_1555, Py04_1549, Py04_1552), as in the alternative to steps 4-5 of module M00009.
9. 2-Oxoglutarate <=> Isocitrate. Reaction R00267 (Py04_0357), as in step 3 of module M00010.
10. Isocitrate <=> cis-Aconitate. Reaction R01900 (Py04_0356), as in step 2 of module M00010.
11. cis-Aconitate <=> Citrate. Reaction R01325 (Py04_0356), as in step 2 of module M00010.
12. Citrate <=> (3S)-Citryl-CoA. Reaction R01322. No gene is listed for this step.
13. (3S)-Citryl-CoA <=> Oxaloacetate + Acetyl-CoA. Reaction R00354. No gene is listed for this step.

[Deoxyribonucleotide biosynthesis, ADP/GDP/CDP/UDP => dATP/dGTP/dCTP/dUTP (module M00053, partly present)]
1. ADP <=> dADP. dADP + Thioredoxin disulfide + H2O <=> Thioredoxin + ADP (R02017, EC 1.17.4.1). Catalysed by ribonucleoside-diphosphate reductase alpha chain: Py04_0515.
2. dADP <=> dATP. ATP + dADP <=> ADP + dATP (R01137, EC 2.7.4.6). Catalysed by nucleoside-diphosphate kinase: Py04_0843.
3. New starting compound: GDP <=> dGDP. dGDP + Thioredoxin disulfide + H2O <=> GDP + Thioredoxin (R02019, EC 1.17.4.1). Catalysed by ribonucleoside-diphosphate reductase alpha chain: Py04_0515.
4. dGDP <=> dGTP. ATP + dGDP <=> ADP + dGTP (R01857, EC 2.7.4.6). Catalysed by nucleoside-diphosphate kinase: Py04_0843.
5. New starting compound: CDP <=> dCDP. dCDP + Thioredoxin disulfide + H2O <=> Thioredoxin + CDP (R02024, EC 1.17.4.1). Catalysed by ribonucleoside-diphosphate reductase alpha chain: Py04_0515.
6. dCDP <=> dCTP. ATP + dCDP <=> ADP + dCTP (R02326, EC 2.7.4.6). Catalysed by nucleoside-diphosphate kinase: Py04_0843.
7. New starting compound: UDP <=> dUDP. dUDP + Thioredoxin disulfide + H2O <=> Thioredoxin + UDP (R02018, EC 1.17.4.1). Catalysed by ribonucleoside-diphosphate reductase alpha chain: Py04_0515.
8. dUDP <=> dUTP. ATP + dUDP <=> ADP + dUTP (R02331, EC 2.7.4.6). Catalysed by nucleoside-diphosphate kinase: Py04_0843.

[Methionine biosynthesis, aspartate => homoserine => methionine (module M00017, partly present)]
1. L-Aspartate <=> 4-Phospho-L-aspartate. Reaction R00480 (Py04_1004, Py04_1005), as in step 1 of module M00018.
2. 4-Phospho-L-aspartate <=> L-Aspartate 4-semialdehyde. Reaction R02291 (Py04_1008), as in step 2 of module M00018.
3. L-Aspartate 4-semialdehyde <=> L-Homoserine. Reaction R01773 (Py04_0786), as in step 3 of module M00018. Alternatively: Reaction R01775 (Py04_0786), as in step 3 of module M00018.
4. L-Homoserine <=> O-Succinyl-L-homoserine. Reaction R01777. No gene is listed for this step.
5. O-Succinyl-L-homoserine <=> L-Cystathionine. O-Succinyl-L-homoserine + L-Cysteine <=> L-Cystathionine + Succinate (R03260, EC 2.5.1.48). Catalysed by cystathionine gamma-synthase: Py04_0899.
6. From the product of step 3: L-Homoserine <=> O-Phospho-L-homoserine. Reaction R01771 (Py04_1006), as in step 4 of module M00018.
7. O-Phospho-L-homoserine <=> L-Cystathionine. Reaction R13363. No gene is listed for this step.
8. L-Cystathionine <=> L-Homocysteine. Reaction R01286. No gene is listed for this step.
9. L-Homocysteine <=> L-Methionine. 5-Methyltetrahydropteroyltri-L-glutamate + L-Homocysteine <=> Tetrahydropteroyltri-L-glutamate + L-Methionine (R04405, EC 2.1.1.14). Catalysed by 5-methyltetrahydropteroyltriglutamate--homocysteine methyltransferase: Py04_0896, Py04_0897.

[Cobalamin biosynthesis, cobyrinate a,c-diamide => cobalamin (module M00122, partly present)]
1. Cob(II)yrinate a,c diamide <=> Adenosyl cobyrinate a,c diamide. 2 ATP + 2 Cob(II)yrinate a,c diamide + [Reduced NADPH---hemoprotein reductase] <=> 2 Triphosphate + 2 Adenosyl cobyrinate a,c diamide + [Oxidized NADPH---hemoprotein reductase] (R12184, EC 2.5.1.17). Catalysed by cob(I)alamin adenosyltransferase: Py04_1090; cob(I)alamin adenosyltransferase: Py04_0150.
2. Adenosyl cobyrinate a,c diamide <=> Adenosyl cobyrinate hexaamide. Adenosyl cobyrinate a,c diamide + 4 L-Glutamine + 4 ATP + 4 H2O <=> Adenosyl cobyrinate hexaamide + 4 L-Glutamate + 4 Orthophosphate + 4 ADP (R05225, EC 6.3.5.10). Catalysed by adenosylcobyric acid synthase: Py04_0447.
3. Adenosyl cobyrinate hexaamide <=> Adenosyl cobinamide. ATP + Adenosyl cobyrinate hexaamide + (R)-1-Aminopropan-2-ol <=> ADP + Orthophosphate + Adenosyl cobinamide (R07302, EC 6.3.1.10). Catalysed by adenosylcobinamide-phosphate synthase: Py04_0446.
4. Adenosyl cobinamide <=> Adenosyl cobinamide phosphate. Reaction R05221 or R06558. No gene is listed for this step.
  Alternative to steps 3-4: Adenosyl cobyrinate hexaamide <=> Adenosyl cobinamide phosphate. Adenosyl cobyrinate hexaamide + D-1-Aminopropan-2-ol O-phosphate + ATP <=> Adenosyl cobinamide phosphate + ADP + Orthophosphate (R06529, EC 6.3.1.10). Catalysed by adenosylcobinamide-phosphate synthase: Py04_0446.
5. Adenosyl cobinamide phosphate <=> Adenosine-GDP-cobinamide. Adenosyl cobinamide phosphate + GTP <=> Adenosine-GDP-cobinamide + Diphosphate (R05222, EC 2.7.7.62). Catalysed by adenosylcobinamide-phosphate guanylyltransferase: Py04_0453.
6. New starting compound: Dimethylbenzimidazole <=> N1-(5-Phospho-alpha-D-ribosyl)-5,6-dimethylbenzimidazole. Reaction R04148. No gene is listed for this step.
7. N1-(5-Phospho-alpha-D-ribosyl)-5,6-dimethylbenzimidazole <=> alpha-Ribazole. Reaction R04594. No gene is listed for this step.
8. Adenosine-GDP-cobinamide + alpha-Ribazole <=> Cobamide coenzyme. Cobamide coenzyme + GMP <=> Adenosine-GDP-cobinamide + alpha-Ribazole (R05223, EC 2.7.8.26). Catalysed by adenosylcobinamide-GDP ribazoletransferase: Py04_0451.

[NAD biosynthesis, aspartate => quinolinate => NAD (module M00115, partly present)]
1. L-Aspartate <=> Iminoaspartate. L-Aspartate + Oxygen <=> Iminoaspartate + Hydrogen peroxide (R00481, EC 1.4.3.16). Catalysed by L-aspartate oxidase: Py04_0073.
2. Iminoaspartate <=> Quinolinate. Quinolinate + 2 H2O + Orthophosphate <=> Iminoaspartate + Glycerone phosphate (R04292, EC 2.5.1.72). Catalysed by quinolinate synthase: Py04_0072.
3. Quinolinate <=> Nicotinate D-ribonucleotide. Nicotinate D-ribonucleotide + Diphosphate + CO2 <=> Quinolinate + 5-Phospho-alpha-D-ribose 1-diphosphate (R03348, EC 2.4.2.19). Catalysed by nicotinate-nucleotide pyrophosphorylase (carboxylating): Py04_0071.
4. Nicotinate D-ribonucleotide <=> Deamino-NAD+. ATP + Nicotinate D-ribonucleotide <=> Diphosphate + Deamino-NAD+ (R03005, EC 2.7.7.1). Catalysed by nicotinamide-nucleotide adenylyltransferase: Py04_0646.
5. Deamino-NAD+ <=> NAD+. ATP + Deamino-NAD+ + Ammonia <=> AMP + Diphosphate + NAD+ (R00189, EC 6.3.1.5). Catalysed by NAD+ synthase: Py04_0253.

[Ornithine biosynthesis, mediated by LysW, glutamate => ornithine (module M00763, partly present)]
1. L-Glutamate <=> LysW-L-glutamate. L-Glutamate + alpha-Aminoadipate carrier protein LysW + ATP <=> LysW-L-glutamate + ADP + Orthophosphate (R10929, EC 6.3.2.60). Catalysed by alpha-aminoadipate-LysW ligase/glutamate-LysW ligase: Py04_1636.
2. LysW-L-glutamate <=> LysW-L-glutamyl 5-phosphate. LysW-L-glutamate + ATP <=> LysW-L-glutamyl 5-phosphate + ADP (R10930, EC 2.7.2.19). Catalysed by [amino group carrier protein]-L-2-aminoadipate/L-glutamate 6-kinase: Py04_1634.
